Pathway: Cationic antimicrobial peptide (CAMP) resistance - Pseudomonas solani PSBB082
KEGG pathway psob01503
Organism: Pseudomonas solani PSBB082 (Prokaryotes > Bacteria > other Gammaproteobacteria > Pseudomonas)
Genes are placed on KEGG's reference pathway by orthology. The organism may not use every step.
Only part of this genome's gene assignments is listed here.
Class: Human Diseases > Drug resistance: antimicrobial

Interactions and regulation (reference wiring, genes placed by orthology)
* lpxA activates KDO2-lipid A.

Genes
* lpxA (ACSC9U_02275): UDP-N-acetylglucosamine acyltransferase [K00677; EC 2.3.1.129]
